Generated by homology with MetaCyc database (JunGeng/Microbiota-D3), a genome-scale metabolic model of Segatella copri DSM 18205: subsystems with one or two reactions (part 3 of 4)

pyruvate fermentation to (R)-acetoin I
1. pyruvate:pyruvate acetaldehydetransferase (decarboxylating);alpha-acetolactate synthase;(S)-2-acetolactate synthase, EC 2.2.1.6
   H+ + 2 pyruvate -> (S)-2-acetolactate + CO2  (system)
   Genes: ilvB [WP_006847377.1]

pyruvate fermentation to (R)-acetoin II
1. pyruvate:pyruvate acetaldehydetransferase (decarboxylating);alpha-acetolactate synthase;(S)-2-acetolactate synthase, EC 2.2.1.6
   H+ + 2 pyruvate -> (S)-2-acetolactate + CO2  (system)
   Genes: ilvB [WP_006847377.1]

pyruvate fermentation to (S)-acetoin
1. pyruvate:pyruvate acetaldehydetransferase (decarboxylating);alpha-acetolactate synthase;(S)-2-acetolactate synthase, EC 2.2.1.6
   H+ + 2 pyruvate -> (S)-2-acetolactate + CO2  (system)
   Genes: ilvB [WP_006847377.1]

L-lysine fermentation to acetate and butanoate
1. acetate kinase, EC 2.7.2.1
   acetate + ATP <-> acetyl phosphate + ADP  (system)
   Genes: LK433_RS00930 [WP_006847575.1]
2. phosphate acetyltransferase;phosphotransacetylase, EC 2.3.1.8
   acetyl-CoA + phosphate <-> acetyl phosphate + CoA  (system)
   Genes: pta [WP_006847576.1]

acetate and ATP formation from acetyl-CoA I
1. acetate kinase, EC 2.7.2.1
   acetate + ATP <-> acetyl phosphate + ADP  (system)
   Genes: LK433_RS00930 [WP_006847575.1]
2. phosphate acetyltransferase;phosphotransacetylase, EC 2.3.1.8
   acetyl-CoA + phosphate <-> acetyl phosphate + CoA  (system)
   Genes: pta [WP_006847576.1]

acetylene degradation
1. acetate kinase, EC 2.7.2.1
   acetate + ATP <-> acetyl phosphate + ADP  (system)
   Genes: LK433_RS00930 [WP_006847575.1]
2. phosphate acetyltransferase;phosphotransacetylase, EC 2.3.1.8
   acetyl-CoA + phosphate <-> acetyl phosphate + CoA  (system)
   Genes: pta [WP_006847576.1]

ethanolamine utilization
1. acetate kinase, EC 2.7.2.1
   acetate + ATP <-> acetyl phosphate + ADP  (system)
   Genes: LK433_RS00930 [WP_006847575.1]
2. phosphate acetyltransferase;phosphotransacetylase, EC 2.3.1.8
   acetyl-CoA + phosphate <-> acetyl phosphate + CoA  (system)
   Genes: pta [WP_006847576.1]

gallate degradation III (anaerobic)
1. acetate kinase, EC 2.7.2.1
   acetate + ATP <-> acetyl phosphate + ADP  (system)
   Genes: LK433_RS00930 [WP_006847575.1]
2. phosphate acetyltransferase;phosphotransacetylase, EC 2.3.1.8
   acetyl-CoA + phosphate <-> acetyl phosphate + CoA  (system)
   Genes: pta [WP_006847576.1]

glycine degradation (Stickland reaction)
1. acetate kinase, EC 2.7.2.1
   acetate + ATP <-> acetyl phosphate + ADP  (system)
   Genes: LK433_RS00930 [WP_006847575.1]

methanogenesis from acetate
1. acetate kinase, EC 2.7.2.1
   acetate + ATP <-> acetyl phosphate + ADP  (system)
   Genes: LK433_RS00930 [WP_006847575.1]
2. phosphate acetyltransferase;phosphotransacetylase, EC 2.3.1.8
   acetyl-CoA + phosphate <-> acetyl phosphate + CoA  (system)
   Genes: pta [WP_006847576.1]

purine nucleobases degradation I (anaerobic)
1. acetate kinase, EC 2.7.2.1
   acetate + ATP <-> acetyl phosphate + ADP  (system)
   Genes: LK433_RS00930 [WP_006847575.1]
2. methenyl tetrahydrofolate cyclohydrolase;methenyltetrahydrofolate cyclohydrolase;5,10-methenyltetrahydrofolate 5-hydrolase (decyclizing);5,10-methenyl-tetrahydropteroyl-[gamma-Glu] 5-hydrolase (decyclizing), EC 3.5.4.9
   5-10-METHENYL-THF-GLU-N + H2O <-> FORMYL-THF-GLU-N + H+  (system)
   Genes: folD [WP_006847373.1]

pyruvate fermentation to acetate II
1. acetate kinase, EC 2.7.2.1
   acetate + ATP <-> acetyl phosphate + ADP  (system)
   Genes: LK433_RS00930 [WP_006847575.1]
2. phosphate acetyltransferase;phosphotransacetylase, EC 2.3.1.8
   acetyl-CoA + phosphate <-> acetyl phosphate + CoA  (system)
   Genes: pta [WP_006847576.1]

pyruvate fermentation to acetate IV
1. acetate kinase, EC 2.7.2.1
   acetate + ATP <-> acetyl phosphate + ADP  (system)
   Genes: LK433_RS00930 [WP_006847575.1]
2. phosphate acetyltransferase;phosphotransacetylase, EC 2.3.1.8
   acetyl-CoA + phosphate <-> acetyl phosphate + CoA  (system)
   Genes: pta [WP_006847576.1]

protein N-glycosylation (bacterial)
1. N,N'-diacetylbacilliosaminyl-1-phosphate transferase, EC 2.7.8.36
   UDP-N,N'-diacetylbacillosamine + tri-trans,hepta-cis-undecaprenyl phosphate -> N,N'-diacetyl-alpha-D-bacillosaminyl-diphospho-tri-trans,hepta-cis-undecaprenol + UMP  (system)
   Genes: LK433_RS14425 [WP_006848628.1]
   Evidence: PMID 16618123

protein O-glycosylation (Neisseria)
1. N,N'-diacetylbacilliosaminyl-1-phosphate transferase, EC 2.7.8.36
   UDP-N,N'-diacetylbacillosamine + tri-trans,hepta-cis-undecaprenyl phosphate -> N,N'-diacetyl-alpha-D-bacillosaminyl-diphospho-tri-trans,hepta-cis-undecaprenol + UMP  (system)
   Genes: LK433_RS14425 [WP_006848628.1]
   Evidence: PMID 16618123

2-acetamido-4-amino-2,4,6-trideoxy-alpha-D-galactosyl-diphospho-ditrans,octacis-undecaprenol biosynthesis
1. UDP-N-acetylglucosamine 4,6-dehydratase (configuration-retaining);UDP-N-acetylglucosamine C-6 dehydratase, EC 4.2.1.135
   UDP-N-acetyl-alpha-D-glucosamine -> UDP-2-acetamido-2,6-dideoxy-alpha-D-xylo-hex-4-ulose + H2O  (system)
   Genes: WP_006848652.1
   Evidence: PMID 6286454, 16286454, 21506607

UDP-N,N'-diacetylbacillosamine biosynthesis
1. UDP-N-acetylglucosamine 4,6-dehydratase (configuration-retaining);UDP-N-acetylglucosamine C-6 dehydratase, EC 4.2.1.135
   UDP-N-acetyl-alpha-D-glucosamine -> UDP-2-acetamido-2,6-dideoxy-alpha-D-xylo-hex-4-ulose + H2O  (system)
   Genes: WP_006848652.1
   Evidence: PMID 6286454, 16286454, 21506607
2. UDP-4-amino-4,6-dideoxy-alpha-D-N-acetyl-D-glucosamine transaminase, EC 2.6.1.34
   2-oxoglutarate + UDP-N-acetylbacillosamine <-> UDP-2-acetamido-2,6-dideoxy-alpha-D-xylo-hex-4-ulose + L-glutamate  (system)
   Genes: LK433_RS14390 [WP_006848621.1]

UDP-N-acetyl-alpha-D-fucosamine biosynthesis
1. UDP-N-acetylglucosamine 4,6-dehydratase (configuration-retaining);UDP-N-acetylglucosamine C-6 dehydratase, EC 4.2.1.135
   UDP-N-acetyl-alpha-D-glucosamine -> UDP-2-acetamido-2,6-dideoxy-alpha-D-xylo-hex-4-ulose + H2O  (system)
   Genes: WP_006848652.1
   Evidence: PMID 6286454, 16286454, 21506607

UDP-N-acetyl-alpha-D-quinovosamine biosynthesis
1. UDP-N-acetylglucosamine 4,6-dehydratase (configuration-retaining);UDP-N-acetylglucosamine C-6 dehydratase, EC 4.2.1.135
   UDP-N-acetyl-alpha-D-glucosamine -> UDP-2-acetamido-2,6-dideoxy-alpha-D-xylo-hex-4-ulose + H2O  (system)
   Genes: WP_006848652.1
   Evidence: PMID 6286454, 16286454, 21506607

UDP-yelosamine biosynthesis
1. UDP-N-acetylglucosamine 4,6-dehydratase (configuration-retaining);UDP-N-acetylglucosamine C-6 dehydratase, EC 4.2.1.135
   UDP-N-acetyl-alpha-D-glucosamine -> UDP-2-acetamido-2,6-dideoxy-alpha-D-xylo-hex-4-ulose + H2O  (system)
   Genes: WP_006848652.1
   Evidence: PMID 6286454, 16286454, 21506607

8-amino-7-oxononanoate biosynthesis III
1. 8-amino-7-oxononanoate synthase, EC 2.3.1.47
   pimeloyl-CoA + L-alanine + H+ -> 8-amino-7-oxononanoate + CO2 + CoA  (system)
   Genes: spt [WP_006849118.1]

1,3-propanediol biosynthesis (engineered)
1. phosphohexose isomerase;phosphoglucose isomerase;glucose-6-phosphate isomerase;Glucose-6-phosphate isomerase;glucose 6-phosphate isomerase, EC 5.3.1.9
   D-glucose-6-phosphate <-> beta-D-fructofuranose 6-phosphate  (system)
   Genes: LK433_RS06310 [WP_006847211.1]
2. 6-phosphofructokinase;6-phosphofructose kinase, EC 2.7.1.11
   ATP + beta-D-fructofuranose 6-phosphate -> ADP + beta-D-fructose 1,6-bisphosphate + H+  (system)
   Genes: pfkA [WP_006846856.1]

glycogen biosynthesis III (from alpha-maltose 1-phosphate)
1. trehalose synthase, EC 5.4.99.16
   alpha-maltose <-> alpha,alpha-trehalose  (system)
   Genes: LK433_RS03960 [WP_040553491.1]
2. phosphoglucomutase;alpha-phosphoglucomutase, EC 5.4.2.2
   alpha-D-glucopyranose 1-phosphate <-> D-glucose-6-phosphate  (system)
   Genes: LK433_RS11210 [WP_006846929.1]

trehalose biosynthesis IV
1. trehalose synthase, EC 5.4.99.16
   alpha-maltose <-> alpha,alpha-trehalose  (system)
   Genes: LK433_RS03960 [WP_040553491.1]

CDP-D-arabitol biosynthesis
1. D-xylulose-5-phosphate cytidylyltransferase
   CTP + H+ + D-xylulose 5-phosphate -> CDP-D-xylulose + diphosphate  (system)
   Genes: LK433_RS03330 [WP_006847990.1]
   Evidence: PMID 22328666
2. CDP-D-xylulose reductase
   CDP-D-xylulose + NADH-P-OR-NOP + H+ -> CDP-D-arabinitol + NAD(P)+  (system)
   Genes: LK433_RS03335 [WP_040553273.1]
   Evidence: PMID 22328666

nicotine degradation IV
1. pesudooxynicotine oxidase;pseudooxynicotine oxidase, EC 1.4.3.24
   pseudooxynicotine + oxygen + H2O -> 4-oxo-4-(pyridin-3-yl)butanal + hydrogen peroxide + methylamine  (system)
   Genes: WP_006847014.1
2. 3-succinoylsemialdehyde-pyridine dehydrogenase, EC 1.2.1.83
   4-oxo-4-(pyridin-3-yl)butanal + NADP+ + H2O -> 4-oxo-4-(3-pyridyl)-butanoate + NADPH + 2 H+  (system)
   Genes: WP_006847014.1

UDP-2,3-diacetamido-2,3-dideoxy-alpha-D-mannuronate biosynthesis
1. UDP-2,3-diacetamido-2,3-dideoxyglucuronic acid 2-epimerase, EC 5.1.3.23
   UDP-2,3-diacetamido-2,3-dideoxy-alpha-D-glucuronate -> UDP-2,3-diacetamido-2,3-dideoxy-alpha-D-mannuronate  (system)
   Genes: LK433_RS09940 [WP_006846661.1]
2. UDP-N-acetyl-alpha-D-glucosamine 6-dehydrogenase;UDP-N-acetylglucosamine 6-dehydrogenase, EC 1.1.1.136
   2 NAD+ + UDP-N-acetyl-alpha-D-glucosamine + H2O -> 2 NADH + 3 H+ + UDP-N-acetyl-alpha-D-glucosaminouronate  (system)
   Genes: LK433_RS11460 [WP_006846987.1]

D-serine metabolism
1. serine racemase, EC 5.1.1.18
   L-serine -> D-serine  (system)
   Genes: alr [WP_006848631.1]

vancomycin resistance II
1. serine racemase, EC 5.1.1.18
   L-serine -> D-serine  (system)
   Genes: alr [WP_006848631.1]

lipoprotein posttranslational modification
1. phosphatidylglycerolmdashprolipoprotein diacylglyceryl transferase, EC 2.5.1.145
   L-1-PHOSPHATIDYL-GLYCEROL + -Cys- -> a [prolipoprotein]-S-1,2-diacyl-sn-glyceryl-L-cysteine + H+ + sn-glycerol 1-phosphate  (system)
   Genes: lgt [WP_006848894.1]

di-trans,poly-cis-undecaprenyl phosphate biosynthesis
1. di-trans,poly-cis-decaprenyl diphosphate:isopentenyl-diphosphate undecaprenylcistransferase, EC 2.5.1.31
   8 isopentenyl diphosphate + (2E,6E)-farnesyl diphosphate -> 8 diphosphate + di-trans,octa-cis-undecaprenyl diphosphate  (system)
   Genes: WP_040553360.1
2. undecaprenyl pyrophosphate phosphatase, EC 3.6.1.27
   di-trans,octa-cis-undecaprenyl diphosphate + H2O -> di-trans,octa-cis-undecaprenyl phosphate + H+ + phosphate  (system)
   Genes: LK433_RS13240 [WP_006849069.1]

uracil degradation III
1. malonic semialdehyde reductase;malonate semialdehyde reductase;3-hydroxypropionate:NADP+ oxidoreductase, EC 1.1.1.298
   3-oxopropanoate + NADPH + H+ -> 3-hydroxypropanoate + NADP+  (system)
   Genes: LK433_RS06610 [WP_006847280.1]

fatty acid biosynthesis initiation II
1. [acyl-carrier-protein] S-acetyltransferase;acetyl CoA:ACP transacylase;acetyl-CoA:ACP transacylase, EC 2.3.1.86, 2.3.1.85, 2.3.1.38
   acetyl-CoA + Acyl carrier protein <-> Acetyl-ACP + CoA  (system)
   Genes: LK433_RS05075 [WP_006848355.1]
2. acetoacetyl-[acp] synthase;3-oxoacyl-[acyl-carrier-protein] synthase, EC 2.3.1.179, 2.3.1.41, 2.3.1.85, 2.3.1.86
   Acetyl-ACP + Malonyl-acyl-carrierprotein- + H+ -> Acyl carrier protein + Acetoacetyl-ACP + CO2  (system)
   Genes: fabF [WP_006848241.1]

superpathway of fatty acid biosynthesis initiation (E. coli)
1. [acyl-carrier-protein] S-acetyltransferase;acetyl CoA:ACP transacylase;acetyl-CoA:ACP transacylase, EC 2.3.1.86, 2.3.1.85, 2.3.1.38
   acetyl-CoA + Acyl carrier protein <-> Acetyl-ACP + CoA  (system)
   Genes: LK433_RS05075 [WP_006848355.1]
2. acetoacetyl-[acp] synthase;3-oxoacyl-[acyl-carrier-protein] synthase, EC 2.3.1.179, 2.3.1.41, 2.3.1.85, 2.3.1.86
   Acetyl-ACP + Malonyl-acyl-carrierprotein- + H+ -> Acyl carrier protein + Acetoacetyl-ACP + CO2  (system)
   Genes: fabF [WP_006848241.1]

2-aminoethylphosphonate biosynthesis
1. phosphoenolpyruvate phosphomutase;phosphoenolpyruvate mutase, EC 5.4.2.9
   phosphoenolpyruvate + H+ <-> 3-phosphonopyruvate  (system)
   Genes: aepX [WP_006848642.1]
2. phosphonopyruvate decarboxylase;3-phosphonopyruvate decarboxylase, EC 4.1.1.82
   3-phosphonopyruvate + H+ -> CO2 + phosphonoacetaldehyde  (system)
   Genes: aepY [WP_006848641.1]

dehydrophos biosynthesis
1. phosphoenolpyruvate phosphomutase;phosphoenolpyruvate mutase, EC 5.4.2.9
   phosphoenolpyruvate + H+ <-> 3-phosphonopyruvate  (system)
   Genes: aepX [WP_006848642.1]
2. phosphonopyruvate decarboxylase;3-phosphonopyruvate decarboxylase, EC 4.1.1.82
   3-phosphonopyruvate + H+ -> CO2 + phosphonoacetaldehyde  (system)
   Genes: aepY [WP_006848641.1]

phosalacine biosynthesis
1. phosphoenolpyruvate phosphomutase;phosphoenolpyruvate mutase, EC 5.4.2.9
   phosphoenolpyruvate + H+ <-> 3-phosphonopyruvate  (system)
   Genes: aepX [WP_006848642.1]
2. phosphonopyruvate decarboxylase;3-phosphonopyruvate decarboxylase, EC 4.1.1.82
   3-phosphonopyruvate + H+ -> CO2 + phosphonoacetaldehyde  (system)
   Genes: aepY [WP_006848641.1]

phosphinothricin tripeptide biosynthesis
1. phosphoenolpyruvate phosphomutase;phosphoenolpyruvate mutase, EC 5.4.2.9
   phosphoenolpyruvate + H+ <-> 3-phosphonopyruvate  (system)
   Genes: aepX [WP_006848642.1]
2. phosphonopyruvate decarboxylase;3-phosphonopyruvate decarboxylase, EC 4.1.1.82
   3-phosphonopyruvate + H+ -> CO2 + phosphonoacetaldehyde  (system)
   Genes: aepY [WP_006848641.1]

rhizocticin A and B biosynthesis
1. phosphoenolpyruvate phosphomutase;phosphoenolpyruvate mutase, EC 5.4.2.9
   phosphoenolpyruvate + H+ <-> 3-phosphonopyruvate  (system)
   Genes: aepX [WP_006848642.1]
2. phosphonopyruvate decarboxylase;3-phosphonopyruvate decarboxylase, EC 4.1.1.82
   3-phosphonopyruvate + H+ -> CO2 + phosphonoacetaldehyde  (system)
   Genes: aepY [WP_006848641.1]

phosphopantothenate biosynthesis I
1. 3-methyl-2-oxobutanoate hydroxymethyltransferase;ketopantoate hydroxymethyltransferase, EC 2.1.2.11
   3-methyl-2-oxobutanoate + (-)CH2H4folate + H2O <-> 2-dehydropantoate + H4PteGlun  (system)
   Genes: panB [WP_006846689.1]
2. pantoate:beta-alanine ligase;pantoate beta-alanine ligase;pantothenate synthetase, EC 6.3.2.1
   ATP + beta-alanine + (R)-pantoate -> AMP + (R)-pantothenate + diphosphate + H+  (system)
   Genes: panC [WP_040552640.1]

gramicidin S biosynthesis
1. D-phenylalanyl-L-prolyl-L-valyl-L-ornithyl-L-leucyl-[NRPS-pcp] synthetase
   4 ATP + (3R)-3-amino-4-phenylbutan-2-one-[NRPS-pcp] + L-ornithine + L-leucine + L-proline + L-valine -> 4 AMP + 5-amino-2-(2-{[1-(2-amino-3-phenylpropanoyl)pyrrolidin-2-yl]formamido}-3-methylbutanamido)-N-(5-methyl-2-oxohexan-3-yl)pentanamide-[acp] + 4 diphosphate + 4 H+  (system)
   Genes: LK433_RS14455 [WP_006848634.1]
2. gramicidin S synthase
   2 5-amino-2-(2-{[1-(2-amino-3-phenylpropanoyl)pyrrolidin-2-yl]formamido}-3-methylbutanamido)-N-(5-methyl-2-oxohexan-3-yl)pentanamide-[acp] -> gramicidin S + 2 ACP + 2 H+  (system)
   Genes: LK433_RS14455 [WP_006848634.1]

photosynthetic 3-hydroxybutanoate biosynthesis (engineered)
1. 2,3-bisphosphoglycerate-independent phosphoglycerate mutase;2,3-bisphosphoglycerate-dependent phosphoglycerate mutase;cofactor-independent phosphoglycerate mutase, EC 5.4.2.12
   2-phospho-D-glycerate <-> 3-phospho-D-glycerate  (system)
   Genes: gpmI [WP_006847651.1] or LK433_RS07780 [WP_006848736.1]
2. pyruvate kinase, EC 2.7.1.40
   ADP + phosphoenolpyruvate + H+ -> ATP + pyruvate  (system)
   Genes: pyk [WP_006847420.1]

NADH repair
1. NADHX epimerase, EC 5.1.99.6
   (R)-NADHX -> (S)-NADHX  (system)
   Genes: LK433_RS00285 [WP_006848792.1]
   Evidence: PMID 21994945

2,4-dinitrotoluene degradation
1. 2,4-dihydroxy-5-methyl-6-oxohexa-2,4-dienoate isomerase
   2,4-dihydroxy-5-methyl-6-oxohexa-2,4-dienoate -> 4-hydroxy-2-keto-5-methyl-6-oxo-3-hexenoate + H+  (system)
   Genes: LK433_RS03275 [WP_006848003.1]
2. 4-hydroxy-2-keto-5-methyl-6-oxo-3-hexenoate hydrolase
   4-hydroxy-2-keto-5-methyl-6-oxo-3-hexenoate + H2O -> 3-Oxo-2-methylpropanoate + pyruvate  (system)
   Genes: LK433_RS03275 [WP_006848003.1]

coenzyme A biosynthesis I (prokaryotic)
1. phosphopantothenoylcysteine synthetase, EC 6.3.2.5
   (R)-4'-phosphopantothenate + CTP + L-cysteine -> CMP + diphosphate + H+ + (R)-4'-phosphopantothenoyl-L-cysteine  (system)
   Genes: LK433_RS09600 [WP_006846585.1]
2. phosphopantothenoylcysteine decarboxylase;4'-phosphopantothenoylcysteine decarboxylase, EC 4.1.1.36
   H+ + (R)-4'-phosphopantothenoyl-L-cysteine -> CO2 + 4'-phosphopantetheine  (system)
   Genes: LK433_RS09600 [WP_006846585.1]

L-aspartate biosynthesis
1. aspartate aminotransferase;aspartate transaminase, EC 2.6.1.1
   2-oxoglutarate + L-aspartate <-> L-glutamate + oxaloacetate  (system)
   Genes: LK433_RS00020 [WP_006849146.1]

L-aspartate degradation I
1. aspartate aminotransferase;aspartate transaminase, EC 2.6.1.1
   2-oxoglutarate + L-aspartate <-> L-glutamate + oxaloacetate  (system)
   Genes: LK433_RS00020 [WP_006849146.1]

L-aspartate degradation II
1. aspartate aminotransferase;aspartate transaminase, EC 2.6.1.1
   2-oxoglutarate + L-aspartate <-> L-glutamate + oxaloacetate  (system)
   Genes: LK433_RS00020 [WP_006849146.1]
2. malate dehydrogenase;malate dehydrogenase (NAD-linked);malate dehydrogenase (NAD), EC 1.1.1.37
   (S)-malate + NAD+ <-> NADH + oxaloacetate + H+  (system)
   Genes: LK433_RS00625 [WP_006848854.1]

L-glutamate degradation II
1. aspartate aminotransferase;aspartate transaminase, EC 2.6.1.1
   2-oxoglutarate + L-aspartate <-> L-glutamate + oxaloacetate  (system)
   Genes: LK433_RS00020 [WP_006849146.1]

thiamine diphosphate biosynthesis II (Bacillus)
1. thiamine-phosphate diphosphorylase;thiamine phosphate synthase, EC 2.5.1.3
   4-amino-2-methyl-5-(diphosphooxymethyl)pyrimidine + 2-(2-carboxy-4-methylthiazol-5-yl)ethyl phosphate + 2 H+ -> CO2 + diphosphate + thiamine phosphate  (system)
   Genes: LK433_RS11485 [WP_006846992.1]
2. thiamine-monophosphate kinase;thiamine monophosphate kinase, EC 2.7.4.16
   ATP + thiamine phosphate -> ADP + thiamine diphosphate  (system)
   Genes: WP_006846277.1

thiamine diphosphate biosynthesis III (Staphylococcus)
1. thiamine-phosphate diphosphorylase;thiamine phosphate synthase, EC 2.5.1.3
   4-amino-2-methyl-5-(diphosphooxymethyl)pyrimidine + 2-(2-carboxy-4-methylthiazol-5-yl)ethyl phosphate + 2 H+ -> CO2 + diphosphate + thiamine phosphate  (system)
   Genes: LK433_RS11485 [WP_006846992.1]

methylthiopropanoate degradation I (cleavage)
1. 3-(methylsulfanyl)propanoyl-CoA dehydrogenase
   3-(methylsulfanyl)propanoyl-CoA + ETF-Oxidized + H+ -> 3-(methylsulfanyl)acryloyl-CoA + ETF-Reduced  (system)
   Genes: LK433_RS05620 [WP_006847060.1]
   Evidence: PMID 21562561

fatty acid biosynthesis initiation III
1. acetoacetyl-[acp] synthase;3-oxoacyl-[acyl-carrier-protein] synthase, EC 2.3.1.179, 2.3.1.41, 2.3.1.85, 2.3.1.86
   Acetyl-ACP + Malonyl-acyl-carrierprotein- + H+ -> Acyl carrier protein + Acetoacetyl-ACP + CO2  (system)
   Genes: fabF [WP_006848241.1]

octanoyl-[acyl-carrier protein] biosynthesis (mitochondria, yeast)
1. acetoacetyl-[acp] synthase;3-oxoacyl-[acyl-carrier-protein] synthase, EC 2.3.1.179, 2.3.1.41, 2.3.1.85, 2.3.1.86
   Acetyl-ACP + Malonyl-acyl-carrierprotein- + H+ -> Acyl carrier protein + Acetoacetyl-ACP + CO2  (system)
   Genes: fabF [WP_006848241.1]
2. malonyl CoA-acyl carrier protein transacylase;[acyl-carrier-protein] S-malonyltransferase;[acp] S-malonyltransferase;malonyl-CoA:ACP transacylase;[acyl-carrier protein] S-malonyltransferase;malonyl CoA-acyl carrier protein transacylase, mitochondrial;malonyl-CoA:[acyl-carrier protein] S-malonyltransferase, EC 2.3.1.86, 2.3.1.85, 2.3.1.39
   Acyl carrier protein + malonyl-CoA -> CoA + Malonyl-acyl-carrierprotein-  (system)
   Genes: fabD [WP_006847401.1]

fatty acid biosynthesis (plant mitochondria)
1. malonyl CoA-acyl carrier protein transacylase;[acyl-carrier-protein] S-malonyltransferase;[acp] S-malonyltransferase;malonyl-CoA:ACP transacylase;[acyl-carrier protein] S-malonyltransferase;malonyl CoA-acyl carrier protein transacylase, mitochondrial;malonyl-CoA:[acyl-carrier protein] S-malonyltransferase, EC 2.3.1.86, 2.3.1.85, 2.3.1.39
   Acyl carrier protein + malonyl-CoA -> CoA + Malonyl-acyl-carrierprotein-  (system)
   Genes: fabD [WP_006847401.1]

fatty acid biosynthesis initiation I
1. malonyl CoA-acyl carrier protein transacylase;[acyl-carrier-protein] S-malonyltransferase;[acp] S-malonyltransferase;malonyl-CoA:ACP transacylase;[acyl-carrier protein] S-malonyltransferase;malonyl CoA-acyl carrier protein transacylase, mitochondrial;malonyl-CoA:[acyl-carrier protein] S-malonyltransferase, EC 2.3.1.86, 2.3.1.85, 2.3.1.39
   Acyl carrier protein + malonyl-CoA -> CoA + Malonyl-acyl-carrierprotein-  (system)
   Genes: fabD [WP_006847401.1]
2. acetoacyl-[acp] synthase;beta-ketoacyl-ACP synthase;beta-ketoacyl-[acp] synthase;beta-ketoacyl-[acyl-carrier-protein] synthase, EC 2.3.1.180
   acetyl-CoA + Malonyl-acyl-carrierprotein- + H+ -> Acetoacetyl-ACP + CO2 + CoA  (system)
   Genes: LK433_RS05075 [WP_006848355.1]

mupirocin biosynthesis
1. malonyl CoA-acyl carrier protein transacylase;[acyl-carrier-protein] S-malonyltransferase;[acp] S-malonyltransferase;malonyl-CoA:ACP transacylase;[acyl-carrier protein] S-malonyltransferase;malonyl CoA-acyl carrier protein transacylase, mitochondrial;malonyl-CoA:[acyl-carrier protein] S-malonyltransferase, EC 2.3.1.86, 2.3.1.85, 2.3.1.39
   Acyl carrier protein + malonyl-CoA -> CoA + Malonyl-acyl-carrierprotein-  (system)
   Genes: fabD [WP_006847401.1]

alkane biosynthesis I
1. long-chain-fatty-acidmdash[acyl-carrier-protein] ligase, EC 6.2.1.20
   Acyl carrier protein + ATP + Long-Chain-Fatty-Acids -> AMP + Long-Chain-Acyl-ACPs + diphosphate  (system)
   Genes: LK433_RS11365 [WP_006846967.1] or LK433_RS01110 [WP_040553105.1]

tRNA-uridine 2-thiolation (thermophilic bacteria)
1. [sulfur carrier protein TtuB] adenylyltransferase
   ATP + H+ + C-terminal Gly-Gly residue -> Adenylated-ThiS-Proteins + diphosphate  (system)
   Genes: WP_118253624.1

L-glutamate degradation VII (to butanoate)
1. pyruvate synthase;pyruvate:ferredoxin oxidoreductase;pyruvate ferredoxin oxidoreductase;pyruvate-ferredoxin oxidoreductase, EC 1.2.7.1
   CoA + 2 Oxidized-ferredoxins + pyruvate <-> acetyl-CoA + CO2 + H+ + 2 Reduced-ferredoxins  (system)
   Genes: nifJ [WP_006846674.1]
2. Fe hydrogenase;Ech hydrogenase, EC 1.12.7.2
   H2 + 2 Oxidized-ferredoxins <-> 2 H+ + 2 Reduced-ferredoxins  (system)
   Genes: nuoH [WP_006846359.1]

isopropanol biosynthesis (engineered)
1. pyruvate synthase;pyruvate:ferredoxin oxidoreductase;pyruvate ferredoxin oxidoreductase;pyruvate-ferredoxin oxidoreductase, EC 1.2.7.1
   CoA + 2 Oxidized-ferredoxins + pyruvate <-> acetyl-CoA + CO2 + H+ + 2 Reduced-ferredoxins  (system)
   Genes: nifJ [WP_006846674.1]

pyruvate fermentation to acetate I
1. pyruvate synthase;pyruvate:ferredoxin oxidoreductase;pyruvate ferredoxin oxidoreductase;pyruvate-ferredoxin oxidoreductase, EC 1.2.7.1
   CoA + 2 Oxidized-ferredoxins + pyruvate <-> acetyl-CoA + CO2 + H+ + 2 Reduced-ferredoxins  (system)
   Genes: nifJ [WP_006846674.1]

pyruvate fermentation to acetate III
1. pyruvate synthase;pyruvate:ferredoxin oxidoreductase;pyruvate ferredoxin oxidoreductase;pyruvate-ferredoxin oxidoreductase, EC 1.2.7.1
   CoA + 2 Oxidized-ferredoxins + pyruvate <-> acetyl-CoA + CO2 + H+ + 2 Reduced-ferredoxins  (system)
   Genes: nifJ [WP_006846674.1]

pyruvate fermentation to acetate VI
1. pyruvate synthase;pyruvate:ferredoxin oxidoreductase;pyruvate ferredoxin oxidoreductase;pyruvate-ferredoxin oxidoreductase, EC 1.2.7.1
   CoA + 2 Oxidized-ferredoxins + pyruvate <-> acetyl-CoA + CO2 + H+ + 2 Reduced-ferredoxins  (system)
   Genes: nifJ [WP_006846674.1]

pyruvate fermentation to acetate VII
1. pyruvate synthase;pyruvate:ferredoxin oxidoreductase;pyruvate ferredoxin oxidoreductase;pyruvate-ferredoxin oxidoreductase, EC 1.2.7.1
   CoA + 2 Oxidized-ferredoxins + pyruvate <-> acetyl-CoA + CO2 + H+ + 2 Reduced-ferredoxins  (system)
   Genes: nifJ [WP_006846674.1]

pyruvate fermentation to acetone
1. pyruvate synthase;pyruvate:ferredoxin oxidoreductase;pyruvate ferredoxin oxidoreductase;pyruvate-ferredoxin oxidoreductase, EC 1.2.7.1
   CoA + 2 Oxidized-ferredoxins + pyruvate <-> acetyl-CoA + CO2 + H+ + 2 Reduced-ferredoxins  (system)
   Genes: nifJ [WP_006846674.1]

pyruvate fermentation to butanoate
1. pyruvate synthase;pyruvate:ferredoxin oxidoreductase;pyruvate ferredoxin oxidoreductase;pyruvate-ferredoxin oxidoreductase, EC 1.2.7.1
   CoA + 2 Oxidized-ferredoxins + pyruvate <-> acetyl-CoA + CO2 + H+ + 2 Reduced-ferredoxins  (system)
   Genes: nifJ [WP_006846674.1]

pyruvate fermentation to ethanol III
1. pyruvate synthase;pyruvate:ferredoxin oxidoreductase;pyruvate ferredoxin oxidoreductase;pyruvate-ferredoxin oxidoreductase, EC 1.2.7.1
   CoA + 2 Oxidized-ferredoxins + pyruvate <-> acetyl-CoA + CO2 + H+ + 2 Reduced-ferredoxins  (system)
   Genes: nifJ [WP_006846674.1]

reductive monocarboxylic acid cycle
1. pyruvate synthase;pyruvate:ferredoxin oxidoreductase;pyruvate ferredoxin oxidoreductase;pyruvate-ferredoxin oxidoreductase, EC 1.2.7.1
   CoA + 2 Oxidized-ferredoxins + pyruvate <-> acetyl-CoA + CO2 + H+ + 2 Reduced-ferredoxins  (system)
   Genes: nifJ [WP_006846674.1]

gondoate biosynthesis (anaerobic)
1. (11Z)-3-oxo-icos-11-enoyl-[acp] reductase, EC 1.1.1.100
   11Z-3-oxo-icos-11-enoyl-ACPs + NADPH + H+ -> 3R-11Z-3-hydroxy-icos-11-enoyl-ACPs + NADP+  (system)
   Genes: fabG [WP_006847901.1]

heptadecane biosynthesis
1. stearatemdash[acyl-carrier-protein] ligase, EC 6.2.1.20
   Acyl carrier protein + ATP + stearate -> AMP + diphosphate + Stearoyl-[acyl-carrier protein]  (system)
   Genes: LK433_RS11365 [WP_006846967.1] or LK433_RS01110 [WP_040553105.1]
   Evidence: PMID 794875

hydrogen production III
1. Fe hydrogenase;Ech hydrogenase, EC 1.12.7.2
   H2 + 2 Oxidized-ferredoxins <-> 2 H+ + 2 Reduced-ferredoxins  (system)
   Genes: nuoH [WP_006846359.1]

hydrogen production VI
1. Fe hydrogenase;Ech hydrogenase, EC 1.12.7.2
   H2 + 2 Oxidized-ferredoxins <-> 2 H+ + 2 Reduced-ferredoxins  (system)
   Genes: nuoH [WP_006846359.1]

hydrogen production VIII
1. Fe hydrogenase;Ech hydrogenase, EC 1.12.7.2
   H2 + 2 Oxidized-ferredoxins <-> 2 H+ + 2 Reduced-ferredoxins  (system)
   Genes: nuoH [WP_006846359.1]

cis-vaccenate biosynthesis
1. 3-oxo-cis-vaccenoyl-[acp] synthase, EC 2.3.1.179
   Malonyl-acyl-carrierprotein- + H+ + O-(S-9Z-hexadecenoylpantetheine-4'-phosphoryl)-L-serine residue -> 3-oxo-cis-vaccenoyl-ACPs + Acyl carrier protein + CO2  (system)
   Genes: fabF [WP_006848241.1]

cellulose and hemicellulose degradation (cellulolosome)
1. feruloyl esterase;4-hydroxy-3-methoxycinnamoyl-sugar hydrolase, EC 3.1.1.73
   Feruloyl-polysaccharides + H2O -> ferulate + H+ + Polysaccharides  (system)
   Genes: WP_040553739.1

thioredoxin pathway
1. thioredoxin reductase, EC 1.8.1.9
   NADPH + Ox-Thioredoxin + H+ -> NADP+ + Red-Thioredoxin  (system)
   Genes: trxB [WP_006846705.1]

gallate biosynthesis
1. 3-dehydroquinate dehydratase, EC 4.2.1.10
   3-dehydroquinate <-> 3-dehydroshikimate + H2O  (system)
   Genes: aroQ [WP_006848094.1]

quinate degradation I
1. 3-dehydroquinate dehydratase, EC 4.2.1.10
   3-dehydroquinate <-> 3-dehydroshikimate + H2O  (system)
   Genes: aroQ [WP_006848094.1]

quinate degradation II
1. 3-dehydroquinate dehydratase, EC 4.2.1.10
   3-dehydroquinate <-> 3-dehydroshikimate + H2O  (system)
   Genes: aroQ [WP_006848094.1]

CMP phosphorylation
1. CMP kinase;cytidine monophosphate kinase, EC 2.7.4.14, 2.7.4.25
   ATP + CMP <-> ADP + CDP  (system)
   Genes: cmk [WP_006847792.1]

pyrimidine deoxyribonucleotide phosphorylation
1. dCMP kinase, EC 2.7.4.25, 2.7.4.14, 2.7.4.13
   ATP + dCMP -> ADP + dCDP  (system)
   Genes: cmk [WP_006847792.1]

alpha-dystroglycan glycosylation
1. ribitol-5-phosphate cytidylyltransferase;D-ribitol-5-phosphate cytidylyltransferase, EC 2.7.7.40
   D-ribitol 5-phosphate + CTP + H+ -> CDP-ribitol + diphosphate  (system)
   Genes: LK433_RS03470 [WP_006847961.1]

acetan biosynthesis
1. undecaprenyl-phosphate glucose phosphotransferase, EC 2.7.8.31
   UDP-alpha-D-glucose + di-trans,octa-cis-undecaprenyl phosphate -> alpha-D-glucopyranosyl-diphosphoundecaprenol + UMP  (system)
   Genes: LK433_RS12340 [WP_006846283.1]

xanthan biosynthesis
1. undecaprenyl-phosphate glucose phosphotransferase, EC 2.7.8.31
   UDP-alpha-D-glucose + di-trans,octa-cis-undecaprenyl phosphate -> alpha-D-glucopyranosyl-diphosphoundecaprenol + UMP  (system)
   Genes: LK433_RS12340 [WP_006846283.1]

juvenile hormone III biosynthesis I
1. farnesyl diphosphate phosphohydrolase;farnesyl diphosphate phosphatase, EC 3.6.1.68
   (2E,6E)-farnesyl diphosphate + H2O -> (2E,6E)-farnesyl phosphate + H+ + phosphate  (system)
   Genes: LK433_RS13240 [WP_006849069.1]
   Evidence: PMID 19168029

2-carboxy-1,4-naphthoquinol biosynthesis
1. 2-succinyl-6-hydroxy-2,4-cyclohexadiene-1-carboxylate synthase;2-succinyl-5-enolpyruvyl-6-hydroxy-3-cyclohexene-1-carboxylate synthase, EC 2.2.1.9
   2-oxoglutarate + isochorismate + H+ -> CO2 + 2-succinyl-5-enolpyruvoyl-6-hydroxy-3-cyclohexene-1-carboxylate  (system)
   Genes: menD [WP_006847217.1]
2. 1,4-dihydroxy-2-naphthoyl-CoA synthase, EC 4.1.3.36
   4-(2'-carboxyphenyl)-4-oxobutyryl-CoA + H+ -> 1,4-dihydroxy-2-naphthoyl-CoA + H2O  (system)
   Genes: menB [WP_006847218.1]

sulfur reduction III
1. NAD(P)H sulfur oxidoreductase, EC 1.8.1.18
   S0 + NADH-P-OR-NOP + H+ -> hydrogen sulfide + NAD(P)+  (system)
   Genes: LK433_RS13575 [WP_040553961.1]

arsenate detoxification I (glutaredoxin)
1. purine ribonucleoside:arsenate alpha-D-ribosyltransferase, EC 2.4.2.1
   arsenate + Purine-Ribonucleosides -> Purine-Bases + ribose-1-arsenate  (system)
   Genes: LK433_RS12360 [WP_082231209.1]

tetrapyrrole biosynthesis I (from glutamate)
1. glutamatemdashtRNA ligase;glutamyl-tRNAGlu synthetase, EC 6.1.1.17
   ATP + L-glutamate + GLT-tRNAs -> AMP + Charged-GLT-tRNAs + diphosphate  (system)
   Genes: gltX [WP_006848859.1]

glutathione-mediated detoxification II
1. cysteine conjugate beta-lyase;L-cysteine-S-conjugate thiol-lyase (deaminating pyruvate-forming);cysteine-S-conjugate beta-lyase;cystein-S-conjugate beta-lyase, EC 4.4.1.13
   S-Substituted-L-Cysteines + H2O -> ammonium + pyruvate + Thiols  (system)
   Genes: LK433_RS00635 [WP_006848856.1]

L-selenocysteine biosynthesis I (bacteria)
1. seryl-tRNAsec synthetase;L-serine:tRNASec ligase (AMP-forming), EC 6.1.1.11
   ATP + L-serine + ALA-tRNAs -> AMP + L-seryl-SEC-tRNAs + diphosphate  (system)
   Genes: serS [WP_006848685.1]

L-selenocysteine biosynthesis II (archaea and eukaryotes)
1. seryl-tRNAsec synthetase;L-serine:tRNASec ligase (AMP-forming), EC 6.1.1.11
   ATP + L-serine + ALA-tRNAs -> AMP + L-seryl-SEC-tRNAs + diphosphate  (system)
   Genes: serS [WP_006848685.1]

gamma-glutamyl cycle
1. cysteinylglycine dipeptidase;Cys-Gly metallodipeptidase, EC 3.4.13.18
   L-cysteinylglycine + H2O -> L-cysteine + glycine  (system)
   Genes: LK433_RS09905 [WP_006846654.1] or LK433_RS06055 [WP_006847156.1]

glutathione degradation (DUG pathway - yeast)
1. cysteinylglycine dipeptidase;Cys-Gly metallodipeptidase, EC 3.4.13.18
   L-cysteinylglycine + H2O -> L-cysteine + glycine  (system)
   Genes: LK433_RS09905 [WP_006846654.1] or LK433_RS06055 [WP_006847156.1]

glutaminyl-tRNAgln biosynthesis via transamidation
1. glutamyl-tRNAGln synthetase, EC 6.1.1.24
   ATP + GLN-tRNAs + L-glutamate -> AMP + L-glutamyl-tRNAGln + diphosphate  (system)
   Genes: gltX [WP_006848859.1]

NAD salvage pathway III (to nicotinamide riboside)
1. NMN 5'-nucleotidase;beta-nicotinamide D-ribonucleotide phosphohydrolase, EC 3.1.3.5
   beta-nicotinamide D-ribonucleotide + H2O -> 1-(beta-D ribofuranosyl)nicotinamide + phosphate  (system)
   Genes: WP_006848778.1

pyridine nucleotide cycling (plants)
1. NMN 5'-nucleotidase;beta-nicotinamide D-ribonucleotide phosphohydrolase, EC 3.1.3.5
   beta-nicotinamide D-ribonucleotide + H2O -> 1-(beta-D ribofuranosyl)nicotinamide + phosphate  (system)
   Genes: WP_006848778.1

L-lysine biosynthesis V
1. [LysW]-L-L-2-aminoadipate 6-kinase;[LysW]-L-2aminoadipate 6-kinase;[LysW]-L-2-aminoadipate 6-kinase
   ATP + C-terminal-L-glutamyl-gamma-L-alpha-aminoadipate(3-) -> ADP + C-terminal-L-glutamyl-gamma-L-alpha-aminoadipate 6-phosphate(4-)  (system)
   Genes: argB [WP_006849201.1]
2. [LysW]-L-2-aminoadipate 6-phosphate reductase
   C-terminal-L-glutamyl-gamma-L-alpha-aminoadipate 6-phosphate(4-) + NADPH + H+ -> C-terminal-L-glutamyl-gamma-L-alpha-aminoadipate semialdehyde(2-) + NADP+ + phosphate  (system)
   Genes: argC [WP_006847534.1]

mucin core 1 and core 2 O-glycosylation
1. glycoprotein-N-acetylgalactosamine 3-beta-galactosyltransferase;[glycoprotein]-N-acetylgalactosamine beta-1,3-galactosyltransferase, EC 2.4.1.122
   UDP-alpha-D-galactose + D-Gal-NAc--Glycoproteins -> Core1 + H+ + UDP  (system)
   Genes: LK433_RS14465 [WP_006848636.1]

limonene degradation III (to perillate)
1. limonene hydroxylase
   (4R)-limonene + NADH + oxygen + H+ -> (4R)-perillyl alcohol + NAD+ + H2O  (system)
   Genes: LK433_RS12070 [WP_006846340.1] or LK433_RS03320 [WP_006847993.1] or LK433_RS03085 [WP_006848050.1]
   Evidence: PMID 12743755

phosphatidylcholine acyl editing
1. 1-acylglycerophosphocholine O-acyltransferase;acyl-CoA:lysophosphatidylcholine acyltransferase;TAfaZzin, EC 2.3.1.23
   1-Acyl-sn-glycero-3-phosphocholines + ACYL-COA <-> CoA + Lecithin  (system)
   Genes: LK433_RS09805 [WP_006846632.1]
   Evidence: PMID 6497849

phosphatidylcholine biosynthesis VII
1. 1-acylglycerophosphocholine O-acyltransferase;acyl-CoA:lysophosphatidylcholine acyltransferase;TAfaZzin, EC 2.3.1.23
   1-Acyl-sn-glycero-3-phosphocholines + ACYL-COA <-> CoA + Lecithin  (system)
   Genes: LK433_RS09805 [WP_006846632.1]
   Evidence: PMID 6497849

N-end rule pathway I (prokaryotic)
1. leucyl-tRNAmdashprotein transferase, EC 2.3.2.6
   Charged-LEU-tRNAs + (2S)-2,6-diammoniohexanoyl -> L-leucyl-L-lysyl-Protein + LEU-tRNAs + H+  (system)
   Genes: aat [WP_006849239.1]
2. leucyl-tRNAmdashprotein transferase, EC 2.3.2.6
   Charged-LEU-tRNAs + (2S)-5-{[amino(iminio)methyl]amino}-2-ammoniopentanoyl -> L-leucyl-L-arginyl-Protein + LEU-tRNAs + H+  (system)
   Genes: aat [WP_006849239.1]

cis-zeatin biosynthesis
1. tRNA dimethylallyltransferase, EC 2.5.1.75
   dimethylallyl diphosphate + 16S -rRNA adenine -> 2-methylthio-N-dimethylallyladenosine37 in tRNA + diphosphate  (system)
   Genes: WP_006846297.1 or miaA [WP_006847227.1]

NAD/NADP-NADH/NADPH mitochondrial interconversion (yeast)
1. NADH:ubiquinone oxidoreductase 1 (external);NADH:ubiquinone oxidoreductase (internal);NADH:ubiquinone oxidoreductase 2 (external), EC 1.6.5.9
   NADH + H+ + UQ -> NAD+ + UQH2  (system)
   Genes: LK433_RS07320 [WP_006847453.1]
2. NAD kinase;NAD(+) kinase, EC 2.7.1.23
   ATP + NAD+ -> ADP + NADP+ + H+  (system)
   Genes: LK433_RS03480 [WP_006847959.1]

NADH to cytochrome bd oxidase electron transfer II
1. NADH:ubiquinone oxidoreductase 1 (external);NADH:ubiquinone oxidoreductase (internal);NADH:ubiquinone oxidoreductase 2 (external), EC 1.6.5.9
   NADH + H+ + UQ -> NAD+ + UQH2  (system)
   Genes: LK433_RS07320 [WP_006847453.1]
2. cytochrome bd-II terminal oxidase;cytochrome bd-I ubiquinol oxidase
   oxygen + 2 UQH2 -> 2 UQ + 2 H2O  (system)
   Genes: LK433_RS06255 [WP_040552975.1]

NADH to cytochrome bo oxidase electron transfer II
1. NADH:ubiquinone oxidoreductase 1 (external);NADH:ubiquinone oxidoreductase (internal);NADH:ubiquinone oxidoreductase 2 (external), EC 1.6.5.9
   NADH + H+ + UQ -> NAD+ + UQH2  (system)
   Genes: LK433_RS07320 [WP_006847453.1]

aerobic respiration II (cytochrome c) (yeast)
1. NADH:ubiquinone oxidoreductase 1 (external);NADH:ubiquinone oxidoreductase (internal);NADH:ubiquinone oxidoreductase 2 (external), EC 1.6.5.9
   NADH + H+ + UQ -> NAD+ + UQH2  (system)
   Genes: LK433_RS07320 [WP_006847453.1]

nitrate reduction VIIIb (dissimilatory)
1. NADH:ubiquinone oxidoreductase 1 (external);NADH:ubiquinone oxidoreductase (internal);NADH:ubiquinone oxidoreductase 2 (external), EC 1.6.5.9
   NADH + H+ + UQ -> NAD+ + UQH2  (system)
   Genes: LK433_RS07320 [WP_006847453.1]

NAD/NADP-NADH/NADPH cytosolic interconversion (yeast)
1. isocitrate dehydrogenase;NADP-dependent isocitrate dehydrogenase;NADP+-dependent isocitrate dehydrogenase, EC 1.1.1.42
   NADP+ + D-threo-isocitrate <-> 2-oxoglutarate + CO2 + NADPH  (system)
   Genes: LK433_RS03655 [WP_006848521.1]
2. NAD kinase;NAD(+) kinase, EC 2.7.1.23
   ATP + NAD+ -> ADP + NADP+ + H+  (system)
   Genes: LK433_RS03480 [WP_006847959.1]

queuosine biosynthesis
1. tRNA-guanine transglycosylase, EC 2.4.2.29
   preQ1 + 16S rRNA guanine -> guanine + a 7-aminomethyl-7-deazaguanine at position 34 of a tRNA containing GUN anticodon  (system)
   Genes: tgt [WP_006849113.1]
2. tRNA preQ134 S-adenosylmethionine ribosyltransferase-isomerase, EC 2.4.99.17
   S-Adenosyl-L-methionine + a 7-aminomethyl-7-deazaguanine at position 34 of a tRNA containing GUN anticodon -> adenine + L-methionine + H+ + a tRNA epoxyqueuosine  (system)
   Genes: LK433_RS10010 [WP_006846679.1] or queA [WP_006849071.1]

L-homomethionine biosynthesis
1. 2-oxo-5-methylthiopentanoate aminotransferase
   5-(methylsulfanyl)-2-oxopentanoate + Amino-Acids-20 <-> 2-Oxo-carboxylates + L-homomethionine  (system)
   Genes: LK433_RS13840 [WP_006849163.1]